Fatty acid biosynthesis in Lacrimispora saccharolytica
Subsystem of 84030.0 (lanl/friendlyNets), a genome-scale metabolic model of Lacrimispora saccharolytica. It holds 24 reactions and 12 genes.
The model file names no subsystems; reactions are grouped by the subsystem or pathway that their identifiers have in BiGG, VMH, KEGG or MetaCyc, so a group may be only a fragment of its pathway.

- (R)-3-Hydroxyoctanoyl-[acyl-carrier protein] ⇌ (2E)-Octenoyl-[acp] + H2O in the cytosol. (3R)-3-Hydroxybutanoyl-[acyl-carrier-protein] hydro-lyase (EC 2.3.1.85, 2.3.1.86, 4.2.1.58), encoded by QRV19103.1.
- (R)-3-Hydroxybutanoyl-[acyl-carrier protein] ⇌ But-2-enoyl-[acyl-carrier protein] + H2O in the cytosol. (3R)-3-Hydroxybutanoyl-[acyl-carrier-protein] hydro-lyase (EC 4.2.1.58), encoded by QRV19103.1.
- HMA ⇌ (2E)-Tetradecenoyl-[acp] + H2O in the cytosol. (3R)-3-Hydroxypalmitoyl-[acyl-carrier-protein] hydro-lyase (EC 2.3.1.85, 2.3.1.86, 4.2.1.59), encoded by QRV19103.1.
- R-3-hydroxypalmitoyl-acyl-carrierprotein- + NADP ⇌ 3-oxohexadecanoyl-acp + NADPH in the cytosol. (3R)-3-Hydroxypalmitoyl-[acyl-carrier-protein]:NADP+ oxidoreductase (EC 1.1.1.100, 2.3.1.85, 2.3.1.86), encoded by QRV19106.1.
- D-3-Hydroxydodecanoyl-[acp] + NADP ⇌ NADPH + 3-oxododecanoyl-acp in the cytosol. (3R)-3-Hydroxydodecanoyl-[acyl-carrier-protein]:NADP+ oxidoreductase (EC 1.1.1.100, 2.3.1.85, 2.3.1.86), encoded by QRV19106.1.
- (R)-3-Hydroxydecanoyl-[acyl-carrier protein] + NADP ⇌ 3-oxodecanoyl-acp + NADPH + H+ in the cytosol. (3R)-3-Hydroxydecanoyl-[acyl-carrier-protein]:NADP+ oxidoreductase (EC 1.1.1.100, 2.3.1.85, 2.3.1.86), encoded by QRV19106.1.
- D-3-Hydroxyhexanoyl-[acp] + NADP ⇌ NADPH + 3-Oxohexanoyl-[acp] in the cytosol. (3R)-3-Hydroxyhexanoyl-[acyl-carrier-protein]:NADP+ oxidoreductase (EC 1.1.1.100, 2.3.1.85, 2.3.1.86), encoded by QRV19106.1.
- D-3-Hydroxyhexanoyl-[acp] ⇌ (2E)-Hexenoyl-[acp] + H2O in the cytosol. (3R)-3-Hydroxybutanoyl-[acyl-carrier-protein] hydro-lyase (EC 2.3.1.85, 2.3.1.86, 4.2.1.58), encoded by QRV19103.1.
- NADP + (R)-3-Hydroxybutanoyl-[acyl-carrier protein] ⇌ NADPH + Acetoacetyl-ACP in the cytosol. (3R)-3-Hydroxybutanoyl-[acyl-carrier protein]:NADP+ oxidoreductase (EC 1.1.1.100, 2.3.1.85, 2.3.1.86), encoded by QRV19106.1.
- ATP + CoA + Palmitate → Palmitoyl-CoA + PPi + AMP + H+ in the cytosol. Palmitate:CoA ligase (AMP-forming) (EC 6.2.1.3), encoded by QRV19464.1 or QRV20638.1.
- NADP + HMA ⇌ NADPH + 3-oxotetradecanoyl-acp in the cytosol. (3R)-3-Hydroxytetradecanoyl-[acyl-carrier-protein]:NADP+ oxidoreductase (EC 1.1.1.100, 2.3.1.85, 2.3.1.86), encoded by QRV19106.1.
- D-3-Hydroxydodecanoyl-[acp] ⇌ (2E)-Dodecenoyl-[acp] + H2O in the cytosol. (3R)-3-Hydroxybutanoyl-[acyl-carrier-protein] hydro-lyase (EC 2.3.1.85, 2.3.1.86, 4.2.1.58), encoded by QRV19103.1.
- ATP + Acetyl-CoA + H2CO3 → ADP + Phosphate + H+ + Malonyl-CoA in the cytosol. Acetyl-CoA:carbon-dioxide ligase (ADP-forming) (EC 6.4.1.2), encoded by QRV19101.1 or QRV21763.1 or QRV21761.1 or QRV21763.1.
- H+ + Malonyl-CoA + ACP ⇌ CoA + Malonyl-acyl-carrierprotein- in the cytosol. Malonyl-CoA:[acyl-carrier-protein] S-malonyltransferase (EC 2.3.1.39, 2.3.1.85, 2.3.1.86), encoded by QRV19107.1 or QRV21245.1 or QRV19109.1.
- Butyryl-ACP + Malonyl-acyl-carrierprotein- → 3-Oxohexanoyl-[acp] + CO2 + ACP in the cytosol. butyryl-[acyl-carrier protein]:malonyl-[acyl-carrier-protein] C-acyltransferase (decarboxylating) (EC 2.3.1.179, 2.3.1.180, 2.3.1.41), encoded by QRV19105.1.
- Acetyl-CoA + ACP ⇌ CoA + Acetyl-ACP in the cytosol. acetyl-CoA:[acyl-carrier-protein] S-acetyltransferase (EC 2.3.1.179, 2.3.1.180, 2.3.1.38), encoded by QRV21245.1 or QRV19109.1.
- Acetyl-ACP + Malonyl-acyl-carrierprotein- → CO2 + Acetoacetyl-ACP + ACP in the cytosol. Acyl-[acyl-carrier-protein]:malonyl-[acyl-carrier-protein] C-acyltransferase (decarboxylating) (EC 2.3.1.179, 2.3.1.180, 2.3.1.41), encoded by QRV19105.1.
- Hexanoyl-ACP + H+ + Malonyl-acyl-carrierprotein- → 3-oxooctanoyl-acp + CO2 + ACP in the cytosol. hexanoyl-[acyl-carrier protein]:malonyl-[acyl-carrier-protein] C-acyltransferase (decarboxylating) (EC 2.3.1.179, 2.3.1.180, 2.3.1.41), encoded by QRV19105.1.
- NADP + (R)-3-Hydroxyoctanoyl-[acyl-carrier protein] ⇌ NADPH + H+ + 3-oxooctanoyl-acp in the cytosol. (3R)-3-Hydroxyoctanoyl-[acyl-carrier-protein]:NADP+ oxidoreductase (EC 1.1.1.100, 2.3.1.85, 2.3.1.86), encoded by QRV19106.1.
- Acetyl-CoA + Malonyl-acyl-carrierprotein- → Acetoacetyl-ACP + CoA + CO2 in the cytosol. FabH (EC 2.3.1.180), encoded by QRV19110.1.
- Decanoyl-ACP + Malonyl-acyl-carrierprotein- → 3-oxododecanoyl-acp + CO2 + ACP in the cytosol. Decanoyl-[acyl-carrier protein]:malonyl-[acyl-carrier-protein] C-acyltransferase (decarboxylating) (EC 2.3.1.179, 2.3.1.180, 2.3.1.41), encoded by QRV19105.1.
- Dodecanoyl-ACP + Malonyl-acyl-carrierprotein- → 3-oxotetradecanoyl-acp + CO2 + ACP in the cytosol. dodecanoyl-[acyl-carrier-protein]:malonyl-[acyl-carrier-protein] C-acyltransferase (decarboxylating) (EC 2.3.1.179, 2.3.1.180, 2.3.1.41), encoded by QRV19105.1.
- Myristoyl-ACP + Malonyl-acyl-carrierprotein- → CO2 + 3-oxohexadecanoyl-acp + ACP in the cytosol. Tetradecanoyl-[acyl-carrier protein]:malonyl-[acyl-carrier-protein] C-acyltransferase (decarboxylating) (EC 2.3.1.179, 2.3.1.180, 2.3.1.41), encoded by QRV19105.1.
- Octanoyl-ACP + Malonyl-acyl-carrierprotein- → CO2 + 3-oxodecanoyl-acp + ACP in the cytosol. Octanoyl-[acyl-carrier protein]:malonyl-[acyl-carrier-protein] C-acyltransferase (decarboxylating) (EC 2.3.1.179, 2.3.1.180, 2.3.1.41), encoded by QRV19105.1.